One subsystem of EMBL GEMs Nevskia ramosa DSM 11499, a genome-scale metabolic model of Nevskia ramosa DSM 11499: 3 reactions.
The model file names no subsystems; reactions are grouped by the subsystem or pathway that their identifiers have in BiGG, VMH, KEGG or MetaCyc, so a group may be only a fragment of its pathway.

reaction | equation | compartment | EC | gene rule | PMID
Galactose 1 phosphate uridylyltransferase | Alpha-D-Galactose 1-phosphate + H+ + UTP <=> Diphosphate + UDPgalactose | cytosol | 2.7.7.64 | - | -
Beta-glucuronidase (tryptophanyl) | H2O + Tryptophanyl-beta-D-glucuronide => D-Glucuronate + H+ + L-Tryptophan | cytosol | - | - | -
Glucuronosyltransferase (tryptophanyl) | L-Tryptophan + UDP-D-glucuronate <=> UDP + Tryptophanyl-beta-D-glucuronide | cytosol | - | - | -

Subsystem: Galactose metabolism